Keratan sulfate synthesis in Mus musculus
Subsystem of Mus musculus (SchroederLabWSU/ecMMU1868-TPS), a genome-scale metabolic model of Mus musculus. It holds 96 reactions and 19 genes.

1. Beta-N-acetylglucosaminylglycopeptide beta-1,4-galactosyltransferase, Golgi (G14T18g_EXP_1)
   Core 4 + 2 Uridine-5'-Diphosphate-D-Galactose → 2 H+ + Keratan Sulfate Ii Biosynthesis, Precursor 1 + 2 Uridine Diphosphate  (Golgi)
   Genes: B4galt3

2. Beta-galactoside alpha-2,3-sialyltransferase (S23T4g_EXP_1)
   Cytidine-5'-Monophosphate-N-Acetyl-Beta-Neuraminate + Keratan Sulfate Ii Biosynthesis, Precursor 1 → Cytidine 5'-Monophosphate + H+ + Keratan Sulfate Ii Boisynthesis, Precursor 2  (Golgi)
   Genes: St3gal4

3. N-acetyllactosaminide beta-1,3-N-acetylglucosaminyltransferase, Golgi apparatus (AG13T16g_EXP_1)
   Keratan Sulfate Ii Boisynthesis, Precursor 2 + Uridine-5'-Diphosphate-N-Acetyl-Alpha-D-Glucosamine → H+ + Keratan Sulfate Ii Biosynthesis, Precursor 3 + Uridine Diphosphate  (Golgi)
   Genes: B3gnt4

4. Beta-N-acetylglucosaminylglycopeptide beta-1,4-galactosyltransferase, Golgi (G14T19g_EXP_1)
   Keratan Sulfate Ii Biosynthesis, Precursor 3 + Uridine-5'-Diphosphate-D-Galactose → H+ + Keratan Sulfate Ii Biosynthesis, Precursor 4 + Uridine Diphosphate  (Golgi)
   Genes: B4galt5

5. N-acetyllactosaminide beta-1,3-N-acetylglucosaminyltransferase, Golgi apparatus (AG13T17g_EXP_1)
   Keratan Sulfate Ii Biosynthesis, Precursor 4 + Uridine-5'-Diphosphate-N-Acetyl-Alpha-D-Glucosamine → H+ + Keratan Sulfate Ii Biosynthesis, Precursor 5 + Uridine Diphosphate  (Golgi)
   Genes: B3gnt2

6. Galactose/N-acetylglucosamine 6-O-sulfotransferase, Golgi apparatus (S6T16g_EXP_1)
   Keratan Sulfate Ii Biosynthesis, Precursor 5 + 3'-Phosphoadenylyl Sulfate → H+ + Keratan Sulfate Ii Biosynthesis, Precursor 6 + Adenosine 3,5-Bismonophosphate  (Golgi)
   Genes: Chst5

7. Beta-N-acetylglucosaminylglycopeptide beta-1,4-galactosyltransferase, Golgi (G14T20g_EXP_1)
   Keratan Sulfate Ii Biosynthesis, Precursor 6 + Uridine-5'-Diphosphate-D-Galactose → H+ + Keratan Sulfate Ii Biosynthesis, Precursor 7 + Uridine Diphosphate  (Golgi)
   Genes: B4galt3

8. N-acetyllactosaminide beta-1,3-N-acetylglucosaminyltransferase, Golgi apparatus (AG13T18g_EXP_1)
   Keratan Sulfate Ii Biosynthesis, Precursor 7 + Uridine-5'-Diphosphate-N-Acetyl-Alpha-D-Glucosamine → H+ + Keratan Sulfate Ii Biosynthesis, Precursor 8 + Uridine Diphosphate  (Golgi)
   Genes: B3gnt2

9. Galactose/N-acetylglucosamine 6-O-sulfotransferase, Golgi apparatus (S6T17g_EXP_1)
   Keratan Sulfate Ii Biosynthesis, Precursor 8 + 3'-Phosphoadenylyl Sulfate → H+ + Keratan Sulfate Ii Biosynthesis, Precursor 9 + Adenosine 3,5-Bismonophosphate  (Golgi)
   Genes: Chst5

10. Beta-N-acetylglucosaminylglycopeptide beta-1,4-galactosyltransferase, Golgi (G14T21g_EXP_1)
   Keratan Sulfate Ii Biosynthesis, Precursor 9 + Uridine-5'-Diphosphate-D-Galactose → H+ + Keratan Sulfate Ii Biosynthesis, Precursor 10 + Uridine Diphosphate  (Golgi)
   Genes: B4galt3

11. Galactose/N-acetylglucosamine 6-O-sulfotransferase, Golgi apparatus (S6T18g_EXP_1)
   Keratan Sulfate Ii Biosynthesis, Precursor 10 + 3'-Phosphoadenylyl Sulfate → H+ + Keratan Sulfate Ii (Core 4-Linked) + Adenosine 3,5-Bismonophosphate  (Golgi)
   Genes: Chst1

12. Galactose/N-acetylglucosamine 6-O-sulfotransferase, Golgi apparatus (S6T18g_EXP_2)
   Keratan Sulfate Ii Biosynthesis, Precursor 10 + 3'-Phosphoadenylyl Sulfate → H+ + Keratan Sulfate Ii (Core 4-Linked) + Adenosine 3,5-Bismonophosphate  (Golgi)
   Genes: Chst3

13. Beta-N-acetylglucosaminylglycopeptide beta-1,4-galactosyltransferase, Golgi (G14T21g_EXP_2)
   Keratan Sulfate Ii Biosynthesis, Precursor 9 + Uridine-5'-Diphosphate-D-Galactose → H+ + Keratan Sulfate Ii Biosynthesis, Precursor 10 + Uridine Diphosphate  (Golgi)
   Genes: B4galt1

14. Beta-N-acetylglucosaminylglycopeptide beta-1,4-galactosyltransferase, Golgi (G14T21g_EXP_3)
   Keratan Sulfate Ii Biosynthesis, Precursor 9 + Uridine-5'-Diphosphate-D-Galactose → H+ + Keratan Sulfate Ii Biosynthesis, Precursor 10 + Uridine Diphosphate  (Golgi)
   Genes: B4galt2

15. Beta-N-acetylglucosaminylglycopeptide beta-1,4-galactosyltransferase, Golgi (G14T21g_EXP_4)
   Keratan Sulfate Ii Biosynthesis, Precursor 9 + Uridine-5'-Diphosphate-D-Galactose → H+ + Keratan Sulfate Ii Biosynthesis, Precursor 10 + Uridine Diphosphate  (Golgi)
   Genes: B4galt5

16. Galactose/N-acetylglucosamine 6-O-sulfotransferase, Golgi apparatus (S6T17g_EXP_2)
   Keratan Sulfate Ii Biosynthesis, Precursor 8 + 3'-Phosphoadenylyl Sulfate → H+ + Keratan Sulfate Ii Biosynthesis, Precursor 9 + Adenosine 3,5-Bismonophosphate  (Golgi)
   Genes: Chst2

17. Galactose/N-acetylglucosamine 6-O-sulfotransferase, Golgi apparatus (S6T17g_EXP_3)
   Keratan Sulfate Ii Biosynthesis, Precursor 8 + 3'-Phosphoadenylyl Sulfate → H+ + Keratan Sulfate Ii Biosynthesis, Precursor 9 + Adenosine 3,5-Bismonophosphate  (Golgi)
   Genes: Chst4

18. N-acetyllactosaminide beta-1,3-N-acetylglucosaminyltransferase, Golgi apparatus (AG13T18g_EXP_2)
   Keratan Sulfate Ii Biosynthesis, Precursor 7 + Uridine-5'-Diphosphate-N-Acetyl-Alpha-D-Glucosamine → H+ + Keratan Sulfate Ii Biosynthesis, Precursor 8 + Uridine Diphosphate  (Golgi)
   Genes: B4gat1

19. N-acetyllactosaminide beta-1,3-N-acetylglucosaminyltransferase, Golgi apparatus (AG13T18g_EXP_3)
   Keratan Sulfate Ii Biosynthesis, Precursor 7 + Uridine-5'-Diphosphate-N-Acetyl-Alpha-D-Glucosamine → H+ + Keratan Sulfate Ii Biosynthesis, Precursor 8 + Uridine Diphosphate  (Golgi)
   Genes: B3gnt8

20. N-acetyllactosaminide beta-1,3-N-acetylglucosaminyltransferase, Golgi apparatus (AG13T18g_EXP_4)
   Keratan Sulfate Ii Biosynthesis, Precursor 7 + Uridine-5'-Diphosphate-N-Acetyl-Alpha-D-Glucosamine → H+ + Keratan Sulfate Ii Biosynthesis, Precursor 8 + Uridine Diphosphate  (Golgi)
   Genes: B3gnt7

21. N-acetyllactosaminide beta-1,3-N-acetylglucosaminyltransferase, Golgi apparatus (AG13T18g_EXP_5)
   Keratan Sulfate Ii Biosynthesis, Precursor 7 + Uridine-5'-Diphosphate-N-Acetyl-Alpha-D-Glucosamine → H+ + Keratan Sulfate Ii Biosynthesis, Precursor 8 + Uridine Diphosphate  (Golgi)
   Genes: Qtgal

22. N-acetyllactosaminide beta-1,3-N-acetylglucosaminyltransferase, Golgi apparatus (AG13T18g_EXP_6)
   Keratan Sulfate Ii Biosynthesis, Precursor 7 + Uridine-5'-Diphosphate-N-Acetyl-Alpha-D-Glucosamine → H+ + Keratan Sulfate Ii Biosynthesis, Precursor 8 + Uridine Diphosphate  (Golgi)
   Genes: B3gnt4

23. N-acetyllactosaminide beta-1,3-N-acetylglucosaminyltransferase, Golgi apparatus (AG13T18g_EXP_7)
   Keratan Sulfate Ii Biosynthesis, Precursor 7 + Uridine-5'-Diphosphate-N-Acetyl-Alpha-D-Glucosamine → H+ + Keratan Sulfate Ii Biosynthesis, Precursor 8 + Uridine Diphosphate  (Golgi)
   Genes: B3gnt3

24. Beta-N-acetylglucosaminylglycopeptide beta-1,4-galactosyltransferase, Golgi (G14T20g_EXP_2)
   Keratan Sulfate Ii Biosynthesis, Precursor 6 + Uridine-5'-Diphosphate-D-Galactose → H+ + Keratan Sulfate Ii Biosynthesis, Precursor 7 + Uridine Diphosphate  (Golgi)
   Genes: B4galt1

25. Beta-N-acetylglucosaminylglycopeptide beta-1,4-galactosyltransferase, Golgi (G14T20g_EXP_3)
   Keratan Sulfate Ii Biosynthesis, Precursor 6 + Uridine-5'-Diphosphate-D-Galactose → H+ + Keratan Sulfate Ii Biosynthesis, Precursor 7 + Uridine Diphosphate  (Golgi)
   Genes: B4galt2

26. Beta-N-acetylglucosaminylglycopeptide beta-1,4-galactosyltransferase, Golgi (G14T20g_EXP_4)
   Keratan Sulfate Ii Biosynthesis, Precursor 6 + Uridine-5'-Diphosphate-D-Galactose → H+ + Keratan Sulfate Ii Biosynthesis, Precursor 7 + Uridine Diphosphate  (Golgi)
   Genes: B4galt5

27. Galactose/N-acetylglucosamine 6-O-sulfotransferase, Golgi apparatus (S6T16g_EXP_2)
   Keratan Sulfate Ii Biosynthesis, Precursor 5 + 3'-Phosphoadenylyl Sulfate → H+ + Keratan Sulfate Ii Biosynthesis, Precursor 6 + Adenosine 3,5-Bismonophosphate  (Golgi)
   Genes: Chst2

28. Galactose/N-acetylglucosamine 6-O-sulfotransferase, Golgi apparatus (S6T16g_EXP_3)
   Keratan Sulfate Ii Biosynthesis, Precursor 5 + 3'-Phosphoadenylyl Sulfate → H+ + Keratan Sulfate Ii Biosynthesis, Precursor 6 + Adenosine 3,5-Bismonophosphate  (Golgi)
   Genes: Chst4

29. N-acetyllactosaminide beta-1,3-N-acetylglucosaminyltransferase, Golgi apparatus (AG13T17g_EXP_2)
   Keratan Sulfate Ii Biosynthesis, Precursor 4 + Uridine-5'-Diphosphate-N-Acetyl-Alpha-D-Glucosamine → H+ + Keratan Sulfate Ii Biosynthesis, Precursor 5 + Uridine Diphosphate  (Golgi)
   Genes: B4gat1

30. N-acetyllactosaminide beta-1,3-N-acetylglucosaminyltransferase, Golgi apparatus (AG13T17g_EXP_3)
   Keratan Sulfate Ii Biosynthesis, Precursor 4 + Uridine-5'-Diphosphate-N-Acetyl-Alpha-D-Glucosamine → H+ + Keratan Sulfate Ii Biosynthesis, Precursor 5 + Uridine Diphosphate  (Golgi)
   Genes: B3gnt8

31. N-acetyllactosaminide beta-1,3-N-acetylglucosaminyltransferase, Golgi apparatus (AG13T17g_EXP_4)
   Keratan Sulfate Ii Biosynthesis, Precursor 4 + Uridine-5'-Diphosphate-N-Acetyl-Alpha-D-Glucosamine → H+ + Keratan Sulfate Ii Biosynthesis, Precursor 5 + Uridine Diphosphate  (Golgi)
   Genes: B3gnt7

32. N-acetyllactosaminide beta-1,3-N-acetylglucosaminyltransferase, Golgi apparatus (AG13T17g_EXP_5)
   Keratan Sulfate Ii Biosynthesis, Precursor 4 + Uridine-5'-Diphosphate-N-Acetyl-Alpha-D-Glucosamine → H+ + Keratan Sulfate Ii Biosynthesis, Precursor 5 + Uridine Diphosphate  (Golgi)
   Genes: Qtgal

33. N-acetyllactosaminide beta-1,3-N-acetylglucosaminyltransferase, Golgi apparatus (AG13T17g_EXP_6)
   Keratan Sulfate Ii Biosynthesis, Precursor 4 + Uridine-5'-Diphosphate-N-Acetyl-Alpha-D-Glucosamine → H+ + Keratan Sulfate Ii Biosynthesis, Precursor 5 + Uridine Diphosphate  (Golgi)
   Genes: B3gnt4

34. N-acetyllactosaminide beta-1,3-N-acetylglucosaminyltransferase, Golgi apparatus (AG13T17g_EXP_7)
   Keratan Sulfate Ii Biosynthesis, Precursor 4 + Uridine-5'-Diphosphate-N-Acetyl-Alpha-D-Glucosamine → H+ + Keratan Sulfate Ii Biosynthesis, Precursor 5 + Uridine Diphosphate  (Golgi)
   Genes: B3gnt3

35. Beta-N-acetylglucosaminylglycopeptide beta-1,4-galactosyltransferase, Golgi (G14T19g_EXP_2)
   Keratan Sulfate Ii Biosynthesis, Precursor 3 + Uridine-5'-Diphosphate-D-Galactose → H+ + Keratan Sulfate Ii Biosynthesis, Precursor 4 + Uridine Diphosphate  (Golgi)
   Genes: B4galt2

36. Beta-N-acetylglucosaminylglycopeptide beta-1,4-galactosyltransferase, Golgi (G14T19g_EXP_3)
   Keratan Sulfate Ii Biosynthesis, Precursor 3 + Uridine-5'-Diphosphate-D-Galactose → H+ + Keratan Sulfate Ii Biosynthesis, Precursor 4 + Uridine Diphosphate  (Golgi)
   Genes: B4galt3

37. Beta-N-acetylglucosaminylglycopeptide beta-1,4-galactosyltransferase, Golgi (G14T19g_EXP_4)
   Keratan Sulfate Ii Biosynthesis, Precursor 3 + Uridine-5'-Diphosphate-D-Galactose → H+ + Keratan Sulfate Ii Biosynthesis, Precursor 4 + Uridine Diphosphate  (Golgi)
   Genes: B4galt1

38. N-acetyllactosaminide beta-1,3-N-acetylglucosaminyltransferase, Golgi apparatus (AG13T16g_EXP_2)
   Keratan Sulfate Ii Boisynthesis, Precursor 2 + Uridine-5'-Diphosphate-N-Acetyl-Alpha-D-Glucosamine → H+ + Keratan Sulfate Ii Biosynthesis, Precursor 3 + Uridine Diphosphate  (Golgi)
   Genes: B3gnt2

39. N-acetyllactosaminide beta-1,3-N-acetylglucosaminyltransferase, Golgi apparatus (AG13T16g_EXP_3)
   Keratan Sulfate Ii Boisynthesis, Precursor 2 + Uridine-5'-Diphosphate-N-Acetyl-Alpha-D-Glucosamine → H+ + Keratan Sulfate Ii Biosynthesis, Precursor 3 + Uridine Diphosphate  (Golgi)
   Genes: B4gat1

40. N-acetyllactosaminide beta-1,3-N-acetylglucosaminyltransferase, Golgi apparatus (AG13T16g_EXP_4)
   Keratan Sulfate Ii Boisynthesis, Precursor 2 + Uridine-5'-Diphosphate-N-Acetyl-Alpha-D-Glucosamine → H+ + Keratan Sulfate Ii Biosynthesis, Precursor 3 + Uridine Diphosphate  (Golgi)
   Genes: Qtgal

41. N-acetyllactosaminide beta-1,3-N-acetylglucosaminyltransferase, Golgi apparatus (AG13T16g_EXP_5)
   Keratan Sulfate Ii Boisynthesis, Precursor 2 + Uridine-5'-Diphosphate-N-Acetyl-Alpha-D-Glucosamine → H+ + Keratan Sulfate Ii Biosynthesis, Precursor 3 + Uridine Diphosphate  (Golgi)
   Genes: B3gnt8

42. N-acetyllactosaminide beta-1,3-N-acetylglucosaminyltransferase, Golgi apparatus (AG13T16g_EXP_6)
   Keratan Sulfate Ii Boisynthesis, Precursor 2 + Uridine-5'-Diphosphate-N-Acetyl-Alpha-D-Glucosamine → H+ + Keratan Sulfate Ii Biosynthesis, Precursor 3 + Uridine Diphosphate  (Golgi)
   Genes: B3gnt7

43. N-acetyllactosaminide beta-1,3-N-acetylglucosaminyltransferase, Golgi apparatus (AG13T16g_EXP_7)
   Keratan Sulfate Ii Boisynthesis, Precursor 2 + Uridine-5'-Diphosphate-N-Acetyl-Alpha-D-Glucosamine → H+ + Keratan Sulfate Ii Biosynthesis, Precursor 3 + Uridine Diphosphate  (Golgi)
   Genes: B3gnt3

44. Beta-galactoside alpha-2,3-sialyltransferase (S23T4g_EXP_2)
   Cytidine-5'-Monophosphate-N-Acetyl-Beta-Neuraminate + Keratan Sulfate Ii Biosynthesis, Precursor 1 → Cytidine 5'-Monophosphate + H+ + Keratan Sulfate Ii Boisynthesis, Precursor 2  (Golgi)
   Genes: St3gal1

45. Beta-galactoside alpha-2,3-sialyltransferase (S23T4g_EXP_3)
   Cytidine-5'-Monophosphate-N-Acetyl-Beta-Neuraminate + Keratan Sulfate Ii Biosynthesis, Precursor 1 → Cytidine 5'-Monophosphate + H+ + Keratan Sulfate Ii Boisynthesis, Precursor 2  (Golgi)
   Genes: St3gal2

46. Beta-N-acetylglucosaminylglycopeptide beta-1,4-galactosyltransferase, Golgi (G14T18g_EXP_2)
   Core 4 + 2 Uridine-5'-Diphosphate-D-Galactose → 2 H+ + Keratan Sulfate Ii Biosynthesis, Precursor 1 + 2 Uridine Diphosphate  (Golgi)
   Genes: B4galt2

47. Beta-N-acetylglucosaminylglycopeptide beta-1,4-galactosyltransferase, Golgi (G14T18g_EXP_3)
   Core 4 + 2 Uridine-5'-Diphosphate-D-Galactose → 2 H+ + Keratan Sulfate Ii Biosynthesis, Precursor 1 + 2 Uridine Diphosphate  (Golgi)
   Genes: B4galt1

48. Beta-N-acetylglucosaminylglycopeptide beta-1,4-galactosyltransferase, Golgi (G14T18g_EXP_4)
   Core 4 + 2 Uridine-5'-Diphosphate-D-Galactose → 2 H+ + Keratan Sulfate Ii Biosynthesis, Precursor 1 + 2 Uridine Diphosphate  (Golgi)
   Genes: B4galt5

49. Beta-galactoside alpha-2,3-sialyltransferase (core 2) (S23T2g_EXP_1)
   Cytidine-5'-Monophosphate-N-Acetyl-Beta-Neuraminate + Core 2 → Cytidine 5'-Monophosphate + H+ + Keratan Sulfate Ii Biosynthesis, Precursor 1  (Golgi)
   Genes: St3gal4

50. Beta-N-acetylglucosaminylglycopeptide beta-1,4-galactosyltransferase, Golgi (G14T2g_EXP_1)
   Keratan Sulfate Ii Biosynthesis, Precursor 1 + Uridine-5'-Diphosphate-D-Galactose → H+ + Keratan Sulfate Ii Biosynthesis, Precursor 2 + Uridine Diphosphate  (Golgi)
   Genes: B4galt3

51. N-acetyllactosaminide beta-1,3-N-acetylglucosaminyltransferase, Golgi apparatus (AG13T1g_EXP_1)
   Keratan Sulfate Ii Biosynthesis, Precursor 2 + Uridine-5'-Diphosphate-N-Acetyl-Alpha-D-Glucosamine → H+ + Keratan Sulfate Ii Biosynthesis, Precursor 3 + Uridine Diphosphate  (Golgi)
   Genes: B4gat1

52. Beta-N-acetylglucosaminylglycopeptide beta-1,4-galactosyltransferase, Golgi (G14T3g_EXP_1)
   Keratan Sulfate Ii Biosynthesis, Precursor 3 + Uridine-5'-Diphosphate-D-Galactose → H+ + Keratan Sulfate Ii Biosynthesis, Precursor 4 + Uridine Diphosphate  (Golgi)
   Genes: B4galt3

53. N-acetyllactosaminide beta-1,3-N-acetylglucosaminyltransferase, Golgi apparatus (AG13T2g_EXP_1)
   Keratan Sulfate Ii Biosynthesis, Precursor 4 + Uridine-5'-Diphosphate-N-Acetyl-Alpha-D-Glucosamine → H+ + Keratan Sulfate Ii Biosynthesis, Precursor 5 + Uridine Diphosphate  (Golgi)
   Genes: B3gnt4

54. Galactose/N-acetylglucosamine 6-O-sulfotransferase, Golgi apparatus (S6T1g_EXP_1)
   Keratan Sulfate Ii Biosynthesis, Precursor 5 + 3'-Phosphoadenylyl Sulfate → H+ + Keratan Sulfate Ii Biosynthesis, Precursor 6 + Adenosine 3,5-Bismonophosphate  (Golgi)
   Genes: Chst5

55. Beta-N-acetylglucosaminylglycopeptide beta-1,4-galactosyltransferase, Golgi (G14T4g_EXP_1)
   Keratan Sulfate Ii Biosynthesis, Precursor 6 + Uridine-5'-Diphosphate-D-Galactose → H+ + Keratan Sulfate Ii Biosynthesis, Precursor 7 + Uridine Diphosphate  (Golgi)
   Genes: B4galt3

56. N-acetyllactosaminide beta-1,3-N-acetylglucosaminyltransferase, Golgi apparatus (AG13T3g_EXP_1)
   Keratan Sulfate Ii Biosynthesis, Precursor 7 + Uridine-5'-Diphosphate-N-Acetyl-Alpha-D-Glucosamine → H+ + Keratan Sulfate Ii Biosynthesis, Precursor 8 + Uridine Diphosphate  (Golgi)
   Genes: B3gnt3

57. Galactose/N-acetylglucosamine 6-O-sulfotransferase, Golgi apparatus (S6T2g_EXP_1)
   Keratan Sulfate Ii Biosynthesis, Precursor 8 + 3'-Phosphoadenylyl Sulfate → H+ + Keratan Sulfate Ii Biosynthesis, Precursor 9 + Adenosine 3,5-Bismonophosphate  (Golgi)
   Genes: Chst5

58. Beta-N-acetylglucosaminylglycopeptide beta-1,4-galactosyltransferase, Golgi (G14T5g_EXP_1)
   Keratan Sulfate Ii Biosynthesis, Precursor 9 + Uridine-5'-Diphosphate-D-Galactose → H+ + Keratan Sulfate Ii Biosynthesis, Precursor 10 + Uridine Diphosphate  (Golgi)
   Genes: B4galt5

59. Galactose/N-acetylglucosamine 6-O-sulfotransferase, Golgi apparatus (S6T3g_EXP_1)
   Keratan Sulfate Ii Biosynthesis, Precursor 10 + 3'-Phosphoadenylyl Sulfate → H+ + Keratan Sulfate Ii (Core 2-Linked) + Adenosine 3,5-Bismonophosphate  (Golgi)
   Genes: Chst1

60. Galactose/N-acetylglucosamine 6-O-sulfotransferase, Golgi apparatus (S6T3g_EXP_2)
   Keratan Sulfate Ii Biosynthesis, Precursor 10 + 3'-Phosphoadenylyl Sulfate → H+ + Keratan Sulfate Ii (Core 2-Linked) + Adenosine 3,5-Bismonophosphate  (Golgi)
   Genes: Chst3

61. Beta-N-acetylglucosaminylglycopeptide beta-1,4-galactosyltransferase, Golgi (G14T5g_EXP_2)
   Keratan Sulfate Ii Biosynthesis, Precursor 9 + Uridine-5'-Diphosphate-D-Galactose → H+ + Keratan Sulfate Ii Biosynthesis, Precursor 10 + Uridine Diphosphate  (Golgi)
   Genes: B4galt1

62. Beta-N-acetylglucosaminylglycopeptide beta-1,4-galactosyltransferase, Golgi (G14T5g_EXP_3)
   Keratan Sulfate Ii Biosynthesis, Precursor 9 + Uridine-5'-Diphosphate-D-Galactose → H+ + Keratan Sulfate Ii Biosynthesis, Precursor 10 + Uridine Diphosphate  (Golgi)
   Genes: B4galt2

63. Beta-N-acetylglucosaminylglycopeptide beta-1,4-galactosyltransferase, Golgi (G14T5g_EXP_4)
   Keratan Sulfate Ii Biosynthesis, Precursor 9 + Uridine-5'-Diphosphate-D-Galactose → H+ + Keratan Sulfate Ii Biosynthesis, Precursor 10 + Uridine Diphosphate  (Golgi)
   Genes: B4galt3

64. Galactose/N-acetylglucosamine 6-O-sulfotransferase, Golgi apparatus (S6T2g_EXP_2)
   Keratan Sulfate Ii Biosynthesis, Precursor 8 + 3'-Phosphoadenylyl Sulfate → H+ + Keratan Sulfate Ii Biosynthesis, Precursor 9 + Adenosine 3,5-Bismonophosphate  (Golgi)
   Genes: Chst2

65. Galactose/N-acetylglucosamine 6-O-sulfotransferase, Golgi apparatus (S6T2g_EXP_3)
   Keratan Sulfate Ii Biosynthesis, Precursor 8 + 3'-Phosphoadenylyl Sulfate → H+ + Keratan Sulfate Ii Biosynthesis, Precursor 9 + Adenosine 3,5-Bismonophosphate  (Golgi)
   Genes: Chst4

66. N-acetyllactosaminide beta-1,3-N-acetylglucosaminyltransferase, Golgi apparatus (AG13T3g_EXP_2)
   Keratan Sulfate Ii Biosynthesis, Precursor 7 + Uridine-5'-Diphosphate-N-Acetyl-Alpha-D-Glucosamine → H+ + Keratan Sulfate Ii Biosynthesis, Precursor 8 + Uridine Diphosphate  (Golgi)
   Genes: B4gat1

67. N-acetyllactosaminide beta-1,3-N-acetylglucosaminyltransferase, Golgi apparatus (AG13T3g_EXP_3)
   Keratan Sulfate Ii Biosynthesis, Precursor 7 + Uridine-5'-Diphosphate-N-Acetyl-Alpha-D-Glucosamine → H+ + Keratan Sulfate Ii Biosynthesis, Precursor 8 + Uridine Diphosphate  (Golgi)
   Genes: B3gnt8

68. N-acetyllactosaminide beta-1,3-N-acetylglucosaminyltransferase, Golgi apparatus (AG13T3g_EXP_4)
   Keratan Sulfate Ii Biosynthesis, Precursor 7 + Uridine-5'-Diphosphate-N-Acetyl-Alpha-D-Glucosamine → H+ + Keratan Sulfate Ii Biosynthesis, Precursor 8 + Uridine Diphosphate  (Golgi)
   Genes: B3gnt2

69. N-acetyllactosaminide beta-1,3-N-acetylglucosaminyltransferase, Golgi apparatus (AG13T3g_EXP_5)
   Keratan Sulfate Ii Biosynthesis, Precursor 7 + Uridine-5'-Diphosphate-N-Acetyl-Alpha-D-Glucosamine → H+ + Keratan Sulfate Ii Biosynthesis, Precursor 8 + Uridine Diphosphate  (Golgi)
   Genes: B3gnt4

70. N-acetyllactosaminide beta-1,3-N-acetylglucosaminyltransferase, Golgi apparatus (AG13T3g_EXP_6)
   Keratan Sulfate Ii Biosynthesis, Precursor 7 + Uridine-5'-Diphosphate-N-Acetyl-Alpha-D-Glucosamine → H+ + Keratan Sulfate Ii Biosynthesis, Precursor 8 + Uridine Diphosphate  (Golgi)
   Genes: B3gnt7

71. N-acetyllactosaminide beta-1,3-N-acetylglucosaminyltransferase, Golgi apparatus (AG13T3g_EXP_7)
   Keratan Sulfate Ii Biosynthesis, Precursor 7 + Uridine-5'-Diphosphate-N-Acetyl-Alpha-D-Glucosamine → H+ + Keratan Sulfate Ii Biosynthesis, Precursor 8 + Uridine Diphosphate  (Golgi)
   Genes: Qtgal

72. Beta-N-acetylglucosaminylglycopeptide beta-1,4-galactosyltransferase, Golgi (G14T4g_EXP_2)
   Keratan Sulfate Ii Biosynthesis, Precursor 6 + Uridine-5'-Diphosphate-D-Galactose → H+ + Keratan Sulfate Ii Biosynthesis, Precursor 7 + Uridine Diphosphate  (Golgi)
   Genes: B4galt1

73. Beta-N-acetylglucosaminylglycopeptide beta-1,4-galactosyltransferase, Golgi (G14T4g_EXP_3)
   Keratan Sulfate Ii Biosynthesis, Precursor 6 + Uridine-5'-Diphosphate-D-Galactose → H+ + Keratan Sulfate Ii Biosynthesis, Precursor 7 + Uridine Diphosphate  (Golgi)
   Genes: B4galt2

74. Beta-N-acetylglucosaminylglycopeptide beta-1,4-galactosyltransferase, Golgi (G14T4g_EXP_4)
   Keratan Sulfate Ii Biosynthesis, Precursor 6 + Uridine-5'-Diphosphate-D-Galactose → H+ + Keratan Sulfate Ii Biosynthesis, Precursor 7 + Uridine Diphosphate  (Golgi)
   Genes: B4galt5

75. Galactose/N-acetylglucosamine 6-O-sulfotransferase, Golgi apparatus (S6T1g_EXP_2)
   Keratan Sulfate Ii Biosynthesis, Precursor 5 + 3'-Phosphoadenylyl Sulfate → H+ + Keratan Sulfate Ii Biosynthesis, Precursor 6 + Adenosine 3,5-Bismonophosphate  (Golgi)
   Genes: Chst2

76. Galactose/N-acetylglucosamine 6-O-sulfotransferase, Golgi apparatus (S6T1g_EXP_3)
   Keratan Sulfate Ii Biosynthesis, Precursor 5 + 3'-Phosphoadenylyl Sulfate → H+ + Keratan Sulfate Ii Biosynthesis, Precursor 6 + Adenosine 3,5-Bismonophosphate  (Golgi)
   Genes: Chst4

77. N-acetyllactosaminide beta-1,3-N-acetylglucosaminyltransferase, Golgi apparatus (AG13T2g_EXP_2)
   Keratan Sulfate Ii Biosynthesis, Precursor 4 + Uridine-5'-Diphosphate-N-Acetyl-Alpha-D-Glucosamine → H+ + Keratan Sulfate Ii Biosynthesis, Precursor 5 + Uridine Diphosphate  (Golgi)
   Genes: B3gnt8

78. N-acetyllactosaminide beta-1,3-N-acetylglucosaminyltransferase, Golgi apparatus (AG13T2g_EXP_3)
   Keratan Sulfate Ii Biosynthesis, Precursor 4 + Uridine-5'-Diphosphate-N-Acetyl-Alpha-D-Glucosamine → H+ + Keratan Sulfate Ii Biosynthesis, Precursor 5 + Uridine Diphosphate  (Golgi)
   Genes: B4gat1

79. N-acetyllactosaminide beta-1,3-N-acetylglucosaminyltransferase, Golgi apparatus (AG13T2g_EXP_4)
   Keratan Sulfate Ii Biosynthesis, Precursor 4 + Uridine-5'-Diphosphate-N-Acetyl-Alpha-D-Glucosamine → H+ + Keratan Sulfate Ii Biosynthesis, Precursor 5 + Uridine Diphosphate  (Golgi)
   Genes: Qtgal

80. N-acetyllactosaminide beta-1,3-N-acetylglucosaminyltransferase, Golgi apparatus (AG13T2g_EXP_5)
   Keratan Sulfate Ii Biosynthesis, Precursor 4 + Uridine-5'-Diphosphate-N-Acetyl-Alpha-D-Glucosamine → H+ + Keratan Sulfate Ii Biosynthesis, Precursor 5 + Uridine Diphosphate  (Golgi)
   Genes: B3gnt7

81. N-acetyllactosaminide beta-1,3-N-acetylglucosaminyltransferase, Golgi apparatus (AG13T2g_EXP_6)
   Keratan Sulfate Ii Biosynthesis, Precursor 4 + Uridine-5'-Diphosphate-N-Acetyl-Alpha-D-Glucosamine → H+ + Keratan Sulfate Ii Biosynthesis, Precursor 5 + Uridine Diphosphate  (Golgi)
   Genes: B3gnt3

82. N-acetyllactosaminide beta-1,3-N-acetylglucosaminyltransferase, Golgi apparatus (AG13T2g_EXP_7)
   Keratan Sulfate Ii Biosynthesis, Precursor 4 + Uridine-5'-Diphosphate-N-Acetyl-Alpha-D-Glucosamine → H+ + Keratan Sulfate Ii Biosynthesis, Precursor 5 + Uridine Diphosphate  (Golgi)
   Genes: B3gnt2

83. Beta-N-acetylglucosaminylglycopeptide beta-1,4-galactosyltransferase, Golgi (G14T3g_EXP_2)
   Keratan Sulfate Ii Biosynthesis, Precursor 3 + Uridine-5'-Diphosphate-D-Galactose → H+ + Keratan Sulfate Ii Biosynthesis, Precursor 4 + Uridine Diphosphate  (Golgi)
   Genes: B4galt1

84. Beta-N-acetylglucosaminylglycopeptide beta-1,4-galactosyltransferase, Golgi (G14T3g_EXP_3)
   Keratan Sulfate Ii Biosynthesis, Precursor 3 + Uridine-5'-Diphosphate-D-Galactose → H+ + Keratan Sulfate Ii Biosynthesis, Precursor 4 + Uridine Diphosphate  (Golgi)
   Genes: B4galt2

85. Beta-N-acetylglucosaminylglycopeptide beta-1,4-galactosyltransferase, Golgi (G14T3g_EXP_4)
   Keratan Sulfate Ii Biosynthesis, Precursor 3 + Uridine-5'-Diphosphate-D-Galactose → H+ + Keratan Sulfate Ii Biosynthesis, Precursor 4 + Uridine Diphosphate  (Golgi)
   Genes: B4galt5

86. N-acetyllactosaminide beta-1,3-N-acetylglucosaminyltransferase, Golgi apparatus (AG13T1g_EXP_2)
   Keratan Sulfate Ii Biosynthesis, Precursor 2 + Uridine-5'-Diphosphate-N-Acetyl-Alpha-D-Glucosamine → H+ + Keratan Sulfate Ii Biosynthesis, Precursor 3 + Uridine Diphosphate  (Golgi)
   Genes: B3gnt2

87. N-acetyllactosaminide beta-1,3-N-acetylglucosaminyltransferase, Golgi apparatus (AG13T1g_EXP_3)
   Keratan Sulfate Ii Biosynthesis, Precursor 2 + Uridine-5'-Diphosphate-N-Acetyl-Alpha-D-Glucosamine → H+ + Keratan Sulfate Ii Biosynthesis, Precursor 3 + Uridine Diphosphate  (Golgi)
   Genes: B3gnt7

88. N-acetyllactosaminide beta-1,3-N-acetylglucosaminyltransferase, Golgi apparatus (AG13T1g_EXP_4)
   Keratan Sulfate Ii Biosynthesis, Precursor 2 + Uridine-5'-Diphosphate-N-Acetyl-Alpha-D-Glucosamine → H+ + Keratan Sulfate Ii Biosynthesis, Precursor 3 + Uridine Diphosphate  (Golgi)
   Genes: B3gnt8

89. N-acetyllactosaminide beta-1,3-N-acetylglucosaminyltransferase, Golgi apparatus (AG13T1g_EXP_5)
   Keratan Sulfate Ii Biosynthesis, Precursor 2 + Uridine-5'-Diphosphate-N-Acetyl-Alpha-D-Glucosamine → H+ + Keratan Sulfate Ii Biosynthesis, Precursor 3 + Uridine Diphosphate  (Golgi)
   Genes: Qtgal

90. N-acetyllactosaminide beta-1,3-N-acetylglucosaminyltransferase, Golgi apparatus (AG13T1g_EXP_6)
   Keratan Sulfate Ii Biosynthesis, Precursor 2 + Uridine-5'-Diphosphate-N-Acetyl-Alpha-D-Glucosamine → H+ + Keratan Sulfate Ii Biosynthesis, Precursor 3 + Uridine Diphosphate  (Golgi)
   Genes: B3gnt3

91. N-acetyllactosaminide beta-1,3-N-acetylglucosaminyltransferase, Golgi apparatus (AG13T1g_EXP_7)
   Keratan Sulfate Ii Biosynthesis, Precursor 2 + Uridine-5'-Diphosphate-N-Acetyl-Alpha-D-Glucosamine → H+ + Keratan Sulfate Ii Biosynthesis, Precursor 3 + Uridine Diphosphate  (Golgi)
   Genes: B3gnt4

92. Beta-N-acetylglucosaminylglycopeptide beta-1,4-galactosyltransferase, Golgi (G14T2g_EXP_2)
   Keratan Sulfate Ii Biosynthesis, Precursor 1 + Uridine-5'-Diphosphate-D-Galactose → H+ + Keratan Sulfate Ii Biosynthesis, Precursor 2 + Uridine Diphosphate  (Golgi)
   Genes: B4galt1

93. Beta-N-acetylglucosaminylglycopeptide beta-1,4-galactosyltransferase, Golgi (G14T2g_EXP_3)
   Keratan Sulfate Ii Biosynthesis, Precursor 1 + Uridine-5'-Diphosphate-D-Galactose → H+ + Keratan Sulfate Ii Biosynthesis, Precursor 2 + Uridine Diphosphate  (Golgi)
   Genes: B4galt2

94. Beta-N-acetylglucosaminylglycopeptide beta-1,4-galactosyltransferase, Golgi (G14T2g_EXP_4)
   Keratan Sulfate Ii Biosynthesis, Precursor 1 + Uridine-5'-Diphosphate-D-Galactose → H+ + Keratan Sulfate Ii Biosynthesis, Precursor 2 + Uridine Diphosphate  (Golgi)
   Genes: B4galt5

95. Beta-galactoside alpha-2,3-sialyltransferase (core 2) (S23T2g_EXP_2)
   Cytidine-5'-Monophosphate-N-Acetyl-Beta-Neuraminate + Core 2 → Cytidine 5'-Monophosphate + H+ + Keratan Sulfate Ii Biosynthesis, Precursor 1  (Golgi)
   Genes: St3gal1

96. Beta-galactoside alpha-2,3-sialyltransferase (core 2) (S23T2g_EXP_3)
   Cytidine-5'-Monophosphate-N-Acetyl-Beta-Neuraminate + Core 2 → Cytidine 5'-Monophosphate + H+ + Keratan Sulfate Ii Biosynthesis, Precursor 1  (Golgi)
   Genes: St3gal2